Inositol phosphate metabolism in Escherichia coli 2848050
Subsystem of AGORA2 Escherichia coli 2848050, a genome-scale metabolic model of Escherichia coli 2848050, version 2.01. It holds 9 reactions and 9 genes.

reaction | equation | compartment | EC | gene rule | PMID
1-Phosphatidyl-1D-Myo-Inositol-3, 4-Bisphosphate 4-Phosphohydrolase | H2O + 1-phosphatidyl-1D-myo-inositol 3,4-bisphosphate(5-) => 1-phosphatidyl-1D-myo-inositol 3-phosphate(3-) + phosphate | cytosol | 3.1.3.66 | EC2848050_RS23430 | -
Inositol-1, 4, 5-Trisphosphate 3-Kinase | ATP + 1D-myo-inositol 1,4,5-trisphosphate(6-) => ADP + H+ + 1D-myo-inositol 1,3,4,5-tetrakisphosphate(8-) | cytosol | - | WP_001297192.1 or EC2848050_RS05025 | -
Myo-Inositol 1-Phosphatase | H2O + 1D-myo-inositol 1-phosphate(2-) => myo-inositol + phosphate | cytosol | 3.1.3.25 | EC2848050_RS14310 | -
Inositol-3, 4-Bisphosphate 4-Phosphatase | H2O + 1D-myo-Inositol 3,4-bisphosphate => 1D-myo-inositol 3-phosphate(2-) + phosphate | cytosol | 3.1.3.66 | EC2848050_RS23430 | -
Myo-Inositol 3-Phosphatase | H2O + 1D-myo-inositol 3-phosphate(2-) => myo-inositol + phosphate | cytosol | 3.1.3.25 | EC2848050_RS14310 | -
Myo-Inositol 4-Phosphatase | H2O + 1D-myo-inositol 4-phosphate(2-) => myo-inositol + phosphate | cytosol | 3.1.3.25 | EC2848050_RS14310 | -
myo-Inositol-hexakisphosphate 6-phosphohydrolase | H2O + myo-inositol hexakisphosphate(12-) <=> myo-inositol 1,3,4,5,6-pentakisphosphate(10-) + phosphate | cytosol | - | WP_001132955.1 or EC2848050_RS24725 | -
Phosphatidylinositol-3,4,5-trisphosphate 3-phosphohydrolase | H2O + 1-phosphatidyl-1D-myo-inositol 3,4,5-trisphosphate(7-) <=> phosphatidylinositol 4,5-bisphosphate + phosphate | cytosol | - | WP_000491500.1 | -
ATP:1-phosphatidyl-1D-myo-inositol-4-phosphate 5-phosphotransferase | ATP + 1-phosphatidyl-1D-myo-inositol 4-phosphate(3-) <=> ADP + H+ + phosphatidylinositol 4,5-bisphosphate | cytosol | - | WP_000818618.1 or WP_000193393.1 | -

Genes: EC2848050_RS23430, WP_001297192.1, EC2848050_RS05025, EC2848050_RS14310, WP_001132955.1, EC2848050_RS24725, WP_000491500.1, WP_000818618.1, WP_000193393.1